One subsystem of Empty model structure (qLSLab/integrate), a genome-scale metabolic model of Homo sapiens: 4 reactions and 4 genes.
The model file names no subsystems; reactions are grouped by the subsystem or pathway that their identifiers have in BiGG, VMH, KEGG or MetaCyc, so a group may be only a fragment of its pathway.

1. HPPOR, EC 1.13.11.27
   hppc + O2c → CO2c + hgentisc  (cytosol)
   Genes: HPD

2. Homogentisateoxygen 1 2 oxidoreductase  decyclizing, EC 1.13.11.5
   hgentisc + O2c → 4mlacacc + Hc  (cytosol)
   Genes: HGD Closed in the default model.

3. Maleylacetoacetate isomerase, EC 5.2.1.2
   4mlacacc → 4fumacacc  (cytosol)
   Genes: GSTZ1

4. Fumarylacetoacetase, EC 3.7.1.2
   4fumacacc + H2Oc → acetoacetatec + fumaratec + Hc  (cytosol)
   Genes: FAH

Subsystem: Tyrosine metabolism